Integrated stress response (ISR) signaling pathway - Pseudomonas sp. HS6
KEGG pathway pshs04156
Organism: Pseudomonas sp. HS6 (Prokaryotes > Bacteria > other Gammaproteobacteria > Pseudomonas)
Genes are placed on KEGG's reference pathway by orthology. The organism may not use every step.
Class: Cellular Processes > Cell growth and death

## Genes
htpG (JJN09_24840): molecular chaperone HtpG [K04079]
JJN09_01340: tRNA-Met [K14230]
JJN09_01345: tRNA-Met [K14230]
JJN09_03465: tRNA-Met [K14230]
JJN09_20360: tRNA-Ile [K14230]
JJN09_27910: tRNA-Met [K14230]
dnaK (JJN09_03540): molecular chaperone DnaK [K04043]
groL (JJN09_13700): chaperonin GroEL [K04077; EC 5.6.1.7]
JJN09_07595: gamma-glutamylcyclotransferase [K07232; EC 4.3.2.7]
JJN09_18725: gamma-glutamylcyclotransferase [K07232; EC 4.3.2.7]
